Cardiolipin Biosynthesis CL(8:0/17:0/a-17:0/i-22:0) (SMP0302129)

Organism: Mus musculus
Category: Metabolite Pathway / Metabolic

Summary
Cardiolipin (CL) is an important component of the inner mitochondrial membrane where it constitutes about 20% of the total lipid composition. It is essential for the optimal function of numerous enzymes that are involved in mitochondrial energy metabolism (Wikipedia). Cardiolipin biosynthesis occurs mainly in the mitochondria, but there also exists an alternative synthesis route for CDP-diacylglycerol that takes place in the endoplasmic reticulum. This second route may supplement this pathway. All membrane-localized enzymes are coloured dark green in the image. First, dihydroxyacetone phosphate (or glycerone phosphate) from glycolysis is used by the cytosolic enzyme glycerol-3-phosphate dehydrogenase [NAD(+)] to synthesize sn-glycerol 3-phosphate. Second, the mitochondrial outer membrane enzyme glycerol-3-phosphate acyltransferase esterifies an acyl-group to the sn-1 position of sn-glycerol 3-phosphate to form 1-acyl-sn-glycerol 3-phosphate (lysophosphatidic acid or LPA). Third, the enzyme 1-acyl-sn-glycerol-3-phosphate acyltransferase converts LPA into phosphatidic acid (PA or 1,2-diacyl-sn-glycerol 3-phosphate) by esterifying an acyl-group to the sn-2 position of the glycerol backbone. PA is then transferred to the inner mitochondrial membrane to continue cardiolipin synthesis. Fourth, magnesium-dependent phosphatidate cytidylyltransferase catalyzes the conversion of PA into CDP-diacylglycerol. Fifth, CDP-diacylglycerol--glycerol-3-phosphate 3-phosphatidyltransferase synthesizes phosphatidylglycerophosphate (PGP). Sixth, phosphatidylglycerophosphatase and protein-tyrosine phosphatase dephosphorylates PGP to form phosphatidylglycerol (PG). Last, cardiolipin synthase catalyzes the synthesis of cardiolipin by transferring a phosphatidyl group from a second CDP-diacylglycerol to PG. It requires a divalent metal cation cofactor.

References
PMID 3027100, PMID 3755721, PMID 3015943, PMID 1721057, PMID 16682971, PMID 16141072